Carbon fixation in photosynthetic organisms in Azotobacter vinelandii CA
Subsystem of Path2Models BMID000000142427, a genome-scale metabolic model of Azotobacter vinelandii CA. It holds 18 reactions and 23 genes.
The model assigns no subsystems; reactions are grouped by the KEGG pathway of their KEGG reaction, so a group may be only a fragment of its pathway. Arrows are two-way because the pipeline did not curate directions.

1. D-fructose-1,6-bisphosphate D-glyceraldehyde-3-phosphate-lyase (glycerone-phosphate-forming), EC 4.1.2.13
   D-fructofuranose 1,6-bisphosphate(4-) <-> D-glyceraldehyde 3-phosphate + glycerone phosphate  (intracellular)
   Genes: AvCA_05600
   KEGG R01068, R01070

2. D-glyceraldehyde-3-phosphate:NAD+ oxidoreductase (phosphorylating), EC 1.2.1.12, 1.2.1.13, 1.2.1.59
   H(+) + NADH(2-) + 3-phosphonato-D-glyceroyl phosphate(4-) <-> D-glyceraldehyde 3-phosphate + NAD(+) + phosphate  (intracellular)
   Genes: AvCA_14580 or AvCA_25890
   KEGG R01061

3. D-glyceraldehyde-3-phosphate aldose-ketose-isomerase, EC 5.3.1.1
   glycerone phosphate <-> D-glyceraldehyde 3-phosphate  (intracellular)
   Genes: AvCA_45770 or AvCA_49910 or AvCA_49960
   KEGG R01015

4. Sedoheptulose-7-phosphate:D-glyceraldehyde-3-phosphate glycolaldehyde transferase, EC 2.2.1.1
   sedoheptulose 7-phosphate(2-) + D-glyceraldehyde 3-phosphate <-> D-xylulose 5-phosphate(2-) + D-ribose 5-phosphate  (intracellular)
   Genes: AvCA_05570 or AvCA_22150 or AvCA_27330
   KEGG R01641

5. D-ribose-5-phosphate aldose-ketose-isomerase, EC 5.3.1.20, 5.3.1.6
   D-ribulose 5-phosphate(2-) <-> D-ribose 5-phosphate  (intracellular)
   Genes: AvCA_22120 or AvCA_48280
   KEGG R01056

6. D-Ribulose-5-phosphate 3-epimerase, EC 5.1.3.1
   D-xylulose 5-phosphate(2-) <-> D-ribulose 5-phosphate(2-)  (intracellular)
   Genes: AvCA_46660
   KEGG R01529

7. D-Fructose 6-phosphate:D-glyceraldehyde-3-phosphate glycolaldehyde transferase, EC 2.2.1.1
   D-xylulose 5-phosphate(2-) + D-erythrose 4-phosphate(2-) <-> D-glyceraldehyde 3-phosphate + beta-D-fructofuranose 6-phosphate(2-)  (intracellular)
   Genes: AvCA_05570 or AvCA_22150 or AvCA_27330
   KEGG R01067, R01830

8. D-glyceraldehyde-3-phosphate:NADP+ oxidoreductase (phosphorylating), EC 1.2.1.13, 1.2.1.59
   H(+) + 3-phosphonato-D-glyceroyl phosphate(4-) + NADPH <-> NADP(+) + D-glyceraldehyde 3-phosphate + phosphate  (intracellular)
   Genes: AvCA_14580 or AvCA_25890
   KEGG R01063

9. (S)-Malate:NADP+ oxidoreductase(oxaloacetate-decarboxylating), EC 1.1.1.38, 1.1.1.39, 1.1.1.40, 4.1.1.3
   CO(2) + pyruvate + NADPH <-> NADP(+) + (S)-malate  (intracellular)
   Genes: AvCA_43250 or AvCA_45330
   KEGG R00216

10. (S)-malate:NAD+ oxidoreductase (decarboxylating), EC 1.1.1.38, 1.1.1.39, 1.1.1.40, 4.1.1.3
   NAD(+) + (S)-malate <-> NADH(2-) + CO(2) + pyruvate  (intracellular)
   Genes: AvCA_43250 or AvCA_45330
   KEGG R00214

11. ATP:oxaloacetate carboxy-lyase (transphosphorylating;phosphoenolpyruvate-forming), EC 4.1.1.49
   CO(2) + ADP + phosphoenolpyruvate <-> ATP + oxaloacetate  (intracellular)
   Genes: AvCA_05450 or AvCA_39300
   KEGG R00341

12. L-Aspartate:2-oxoglutarate aminotransferase, EC 2.6.1.1
   oxaloacetate + L-glutamate <-> 2-oxoglutarate + L-aspartate(1-)  (intracellular)
   Genes: AvCA_21440 or AvCA_15420
   KEGG R00355

13. L-Alanine:2-oxoglutarate aminotransferase, EC 2.6.1.2
   pyruvate + L-glutamate <-> 2-oxoglutarate + L-alanine zwitterion  (intracellular)
   Genes: AvCA_15420 or AvCA_05750 or AvCA_21440
   KEGG R00258

14. phosphate:oxaloacetate carboxy-lyase (adding phosphate;phosphoenolpyruvate-forming), EC 4.1.1.31
   H(+) + oxaloacetate + phosphate <-> CO(2) + H2O + phosphoenolpyruvate  (intracellular)
   Genes: AvCA_39300 or AvCA_05450
   KEGG R00345

15. ATP:pyruvate,phosphate phosphotransferase, EC 2.7.9.1
   pyruvate + ATP + phosphate <-> H(+) + diphosphate(3-) + AMP + phosphoenolpyruvate  (intracellular)
   Genes: AvCA_17850
   KEGG R00206

16. D-Fructose-1,6-bisphosphate 1-phosphohydrolase, EC 3.1.3.11
   H2O + D-fructofuranose 1,6-bisphosphate(4-) <-> beta-D-fructofuranose 6-phosphate(2-) + phosphate  (intracellular)
   Genes: AvCA_45640 or AvCA_23410
   KEGG R00762, R04780

17. Sedoheptulose 1,7-bisphosphate D-glyceraldehyde-3-phosphate-lyase, EC 4.1.2.-, 4.1.2.13
   D-erythrose 4-phosphate(2-) + glycerone phosphate <-> sedoheptulose 1,7-bisphosphate(4-)  (intracellular)
   Genes: AvCA_05600
   KEGG R01829

18. ATP:3-phospho-D-glycerate 1-phosphotransferase, EC 2.7.2.3
   3-phosphonato-D-glyceroyl phosphate(4-) + ADP <-> 3-phospho-D-glycerate + ATP  (intracellular)
   Genes: AvCA_05590
   KEGG R01512

Genes: AvCA_05600, AvCA_14580, AvCA_25890, AvCA_45770, AvCA_49910, AvCA_49960, AvCA_45640, AvCA_23410, AvCA_05590, AvCA_05450, AvCA_39300, AvCA_05570, AvCA_22150, AvCA_27330, AvCA_22120, AvCA_48280, AvCA_46660, AvCA_21440, AvCA_15420, AvCA_05750, AvCA_17850, AvCA_43250, AvCA_45330